Alanine and Aspartate Metabolism in an organism or community that the file does not name
Subsystem of CS_Ca_W_Cu (mkulyashov/20ZR_CS_GSM_model_mSystems), a genome-scale metabolic model of an organism or community that the file does not name. It holds 3 reactions and 4 genes.
The model file names no subsystems; reactions are grouped by the subsystem or pathway that their identifiers have in BiGG, VMH, KEGG or MetaCyc, so a group may be only a fragment of its pathway.

1. alanine racemase, EC 5.1.1.1
   L-alanine => D-alanine  (cytosol)
   Genes: MEALZ_2436

2. d-alanine--d-alanine ligase
   ATP + 2 D-alanine => H+ + ADP + phosphate + D-alanyl-D-alanine  (cytosol)
   Genes: MEALZ_3598

3. asparagine synthetase, EC 6.3.1.1, 6.3.5.4
   ATP + ammonia + L-aspartate => AMP + diphosphate + L-asparagine  (cytosol)
   Genes: MEALZ_1901 or MEALZ_2686